# 2-Acyl-sn-glycero-3-phosphoglycerol (N-C18:0) metabolism (SMP0683674)

Organism: Burkholderia multivorans
Category: Metabolite Pathway / Metabolic
Propagated by homology from SMP0653541

## Description
The metabolism of 1-Acyl-sn-glycero-3-phosphoethanolamine compounds represents a tightly coordinated sequence of biosynthetic and degradative processes that connect lipid metabolism with central carbon pathways such as glycolysis. The pathway typically begins with the formation of glycerol 3-phosphate, generated through the NADPH-dependent reduction of dihydroxyacetone phosphate (DHAP) by glycerol-3-phosphate dehydrogenase, linking the lipid pathway to glycolytic intermediates. This glycerol 3-phosphate then serves as a foundational scaffold for phospholipid biosynthesis. In the first acylation step, glycerol-3-phosphate acyltransferase transfers an acyl group from a corresponding acyl-CoA (such as lauroyl-, myristoyl-, or palmitoyl-CoA) to the sn-1 position, producing a lysophosphatidic acid (LysoPA) species. A second acyl chain, typically unsaturated, is added at the sn-2 position by 1-acylglycerol-3-phosphate O-acyltransferase, forming a fully acylated phosphatidic acid (PA). This PA is then activated by CDP-diglyceride synthetase using cytidine triphosphate (CTP) to yield CDP-diacylglycerol (CDP-DG), a key intermediate in the biosynthesis of phospholipids. Through the action of phosphatidylserine synthase, L-serine is incorporated to form phosphatidylserine (PS), which is subsequently decarboxylated by phosphatidylserine decarboxylase to produce phosphatidylethanolamine (PE). This PE can then undergo N-acylation of its ethanolamine headgroup, catalyzed by phospholipase A1, which transfers an additional acyl group (often saturated) from an acyl-CoA to form 1-Acyl-sn-glycero-3-phosphoethanolamine (N-acyl-PE). At this point, the N-acyl-PE molecule may function as a membrane-associated signaling or structural lipid. However, it can also be routed back into central metabolism. Glycerophosphoryl diester phosphodiesterase hydrolyzes the compound to yield 1-acyl-sn-glycerol 3-phosphate, ethanolamine, and a proton. The liberated ethanolamine is further catabolized by ethanolamine ammonia-lyase, which converts it into acetaldehyde and ammonia. Acetaldehyde is then oxidized by acetaldehyde dehydrogenase in the presence of NAD⁺ and Coenzyme A to form acetyl-CoA, a core metabolic intermediate that feeds directly into the TCA cycle or glycolysis via the acetyl-CoA.